Cardiolipin Biosynthesis CL(16:1(9Z)/18:2(9Z,12Z)/20:0/20:1(11Z)) (SMP0098939, PW099962)

Organism: Drosophila melanogaster
Category: Metabolite Pathway / Metabolic

Reactions:
1. NADH + Dihydroxyacetone phosphate + Hydrogen Ion => NAD + Glycerol 3-phosphate; enzyme: Glycerol-3-phosphate dehydrogenase [NAD(+)], cytoplasmic (Gpdh)
2. Palmitoleyl-CoA + Glycerol 3-phosphate => Coenzyme A + LPA(16:1(9Z)/0:0); enzyme: BcDNA.GH07066 (mino)
3. Linoleoyl-CoA + LPA(16:1(9Z)/0:0) => Coenzyme A + PA(16:1(9Z)/18:2(9Z,12Z)); enzyme: 1-acyl-sn-glycerol-3-phosphate acyltransferase (Agpat1)
4. Transport: PA(16:1(9Z)/18:2(9Z,12Z)) [Mitochondrial Outer Membrane] => PA(16:1(9Z)/18:2(9Z,12Z)) [Mitochondrial Inner Membrane]
5. PA(16:1(9Z)/18:2(9Z,12Z)) + Cytidine triphosphate => Pyrophosphate + CDP-DG(16:1(9Z)/18:2(9Z,12Z)); enzyme: Phosphatidate cytidylyltransferase (CdsA-RA); EC 2.7.7.41
6. CDP-DG(16:1(9Z)/18:2(9Z,12Z)) + Glycerol 3-phosphate => Cytidine monophosphate + PGP(16:1(9Z)/18:2(9Z,12Z)); enzyme: CDP-diacylglycerol--glycerol-3-phosphate 3-phosphatidyltransferase (PL D); EC 2.7.8.5
7. Water + PGP(16:1(9Z)/18:2(9Z,12Z)) => PG(16:1(9Z)/18:2(9Z,12Z)) + Phosphate; enzyme: Phosphatidylglycerophosphatase and protein-tyrosine phosphatase 1 (PTPMT1)
8. CDP-DG(20:0/20:1(11Z)) + PG(16:1(9Z)/18:2(9Z,12Z)) => Cytidine monophosphate + CL(16:1(9Z)/18:2(9Z,12Z)/20:0/20:1(11Z)); enzyme: Probable cardiolipin synthase (CMP-forming) (CLS)

Linked pathways:
Glycolysis via Dihydroxyacetone phosphate

Proteins:
Phosphatidate cytidylyltransferase (CdsA-RA, B6IDT4); BcDNA.GH07066 (mino, Q9Y137); 1-acyl-sn-glycerol-3-phosphate acyltransferase (Agpat1, Q9VYJ4); Glycerol-3-phosphate dehydrogenase [NAD(+)], cytoplasmic (Gpdh, Q9VML0); CDP-diacylglycerol--glycerol-3-phosphate 3-phosphatidyltransferase (PL D, Q9VE36); Phosphatidylglycerophosphatase and protein-tyrosine phosphatase 1 (PTPMT1, Q9VCI6); Probable cardiolipin synthase (CMP-forming) (CLS, Q9VBN4)

Metabolites:
CDP-DG(16:1(9Z)/18:2(9Z,12Z)); CDP-DG(20:0/20:1(11Z)); CL(16:1(9Z)/18:2(9Z,12Z)/20:0/20:1(11Z)); Coenzyme A; Cytidine monophosphate; Cytidine triphosphate; Dihydroxyacetone phosphate; Glycerol 3-phosphate; Hydrogen Ion; LPA(16:1(9Z)/0:0); Linoleoyl-CoA; NAD; NADH; PA(16:1(9Z)/18:2(9Z,12Z)); PG(16:1(9Z)/18:2(9Z,12Z)); PGP(16:1(9Z)/18:2(9Z,12Z)); Palmitoleyl-CoA; Phosphate; Pyrophosphate; Water

Summary:
Cardiolipin (CL) is an important component of the inner mitochondrial membrane where it constitutes about 20% of the total lipid composition. It is essential for the optimal function of numerous enzymes that are involved in mitochondrial energy metabolism (Wikipedia). Cardiolipin biosynthesis occurs mainly in the mitochondria, but there also exists an alternative synthesis route for CDP-diacylglycerol that takes place in the endoplasmic reticulum. This second route may supplement this pathway. All membrane-localized enzymes are coloured dark green in the image. First, dihydroxyacetone phosphate (or glycerone phosphate) from glycolysis is used by the cytosolic enzyme glycerol-3-phosphate dehydrogenase [NAD(+)] to synthesize sn-glycerol 3-phosphate. Second, the mitochondrial outer membrane enzyme glycerol-3-phosphate acyltransferase esterifies an acyl-group to the sn-1 position of sn-glycerol 3-phosphate to form 1-acyl-sn-glycerol 3-phosphate (lysophosphatidic acid or LPA). Third, the enzyme 1-acyl-sn-glycerol-3-phosphate acyltransferase converts LPA into phosphatidic acid (PA or 1,2-diacyl-sn-glycerol 3-phosphate) by esterifying an acyl-group to the sn-2 position of the glycerol backbone. PA is then transferred to the inner mitochondrial membrane to continue cardiolipin synthesis. Fourth, magnesium-dependent phosphatidate cytidylyltransferase catalyzes the conversion of PA into CDP-diacylglycerol. Fifth, CDP-diacylglycerol--glycerol-3-phosphate 3-phosphatidyltransferase synthesizes phosphatidylglycerophosphate (PGP). Sixth, phosphatidylglycerophosphatase and protein-tyrosine phosphatase dephosphorylates PGP to form phosphatidylglycerol (PG). Last, cardiolipin synthase catalyzes the synthesis of cardiolipin by transferring a phosphatidyl group from a second CDP-diacylglycerol to PG. It requires a divalent metal cation cofactor.

References:
PMID 21676256, PMID 22409430, PMID 21985965, PMID 10731132, PMID 12537568, PMID 12537572